PWY-8148 in an organism or community that the file does not name
Subsystem of SRR22360828_bin.6 (ParkinsonLab/Chicken_microbiome), a genome-scale metabolic model of an organism or community that the file does not name. It holds 6 reactions and 1 gene.

- ATP + NAD → H+ + NADP + ADP in the cytosol. ATP:NAD+ 2'-phosphotransferase (EC 2.7.1.23), encoded by k141_75365_208_993.
- NAD + GTP → H+ + NADP + GDP in the cytosol. NAD kinase (GTP) (EC 2.7.1.23), encoded by k141_75365_208_993.
- NAD + dATP → H+ + NADP + dADP in the cytosol. NAD kinase (dATP) (EC 2.7.1.23), encoded by k141_75365_208_993.
- NAD + dGTP → H+ + NADP + dGDP in the cytosol. NAD kinase (dGTP) (EC 2.7.1.23), encoded by k141_75365_208_993.
- NAD + dCTP → H+ + NADP + dCDP in the cytosol. NAD kinase (dCTP) (EC 2.7.1.23), encoded by k141_75365_208_993.
- NAD + TTP → H+ + NADP + dTDP in the cytosol. NAD kinase (dTTP) (EC 2.7.1.23), encoded by k141_75365_208_993.